A KEGG organism pathway
Organism: Acinetobacter baumannii AC29 (Prokaryotes > Bacteria > other Gammaproteobacteria > Acinetobacter)
Genes are placed on KEGG's reference pathway by orthology. The organism may not use every step.

Reactions:
UDP-glucose => UDP-glucuronate. UDP-glucose + H2O + 2 NAD+ <=> UDP-glucuronate + 2 NADH + 2 H+ (R00286, EC 1.1.1.22). Catalysed by UDPglucose 6-dehydrogenase: BL01_01385.
D-Glucuronolactone <=> D-Glucarate. D-Glucuronolactone + NAD+ + 2 H2O <=> D-Glucarate + NADH + H+ (R02957, EC 1.2.1.3). Catalysed by aldehyde dehydrogenase (NAD+): BL01_04855.
2,5-Dioxopentanoate <=> 2-Oxoglutarate. 2,5-Dioxopentanoate + NADP+ + H2O <=> 2-Oxoglutarate + NADPH + H+ (R00264, EC 1.2.1.26, 1.2.1.3). Catalysed by aldehyde dehydrogenase (NAD+): BL01_04855; 2,5-dioxopentanoate dehydrogenase: BL01_16085, BL01_18070.
L-Arabinonate <=> 2-Dehydro-3-deoxy-L-arabinonate. L-Arabinonate <=> 2-Dehydro-3-deoxy-L-arabinonate + H2O (R02522, EC 4.2.1.25). Catalysed by L-arabonate dehydrase: BL01_00840.

This pathway is Ascorbate and aldarate metabolism - Acinetobacter baumannii AC29.
KEGG pathway abw00053
Class: Metabolism > Carbohydrate metabolism
